salinosporamide A biosynthesis in an organism or community that the file does not name
Subsystem of Rectum.out.p_ctg.gfa.seq.fa.len.circular.fa.047 (ParkinsonLab/ChickenGIT_modeling), a genome-scale metabolic model of an organism or community that the file does not name. It holds 11 reactions and 2 genes.

1. Adenosine:phosphate alpha-D-ribosyltransferase, EC 2.4.2.1
   Phosphate + Adenosine ⇌ Ribose 1-phosphate + Adenine  (cytosol)
   Genes: Rectum_out_p_ctg_gfa_seq_fa_len_circular_1011525_1010827

2. Deoxyadenosine:orthophosphate ribosyltransferase, EC 2.4.2.1
   Phosphate + Deoxyadenosine ⇌ Adenine + deoxyribose-1-phosphate  (cytosol)
   Genes: Rectum_out_p_ctg_gfa_seq_fa_len_circular_1011525_1010827

3. Deoxyguanosine:orthophosphate ribosyltransferase, EC 2.4.2.2, 2.4.2.4
   Phosphate + Deoxyguanosine ⇌ deoxyribose-1-phosphate + Guanine  (cytosol)
   Genes: Rectum_out_p_ctg_gfa_seq_fa_len_circular_1011525_1010827 or Rectum_out_p_ctg_gfa_seq_fa_len_circular_133876_135048

4. guanosine:phosphate alpha-D-ribosyltransferase, EC 2.4.2.1
   Phosphate + Guanosine ⇌ Ribose 1-phosphate + Guanine  (cytosol)
   Genes: Rectum_out_p_ctg_gfa_seq_fa_len_circular_1011525_1010827

5. inosine:phosphate alpha-D-ribosyltransferase, EC 2.4.2.1
   Phosphate + Inosine ⇌ Ribose 1-phosphate + HYXN  (cytosol)
   Genes: Rectum_out_p_ctg_gfa_seq_fa_len_circular_1011525_1010827

6. Deoxyinosine:orthophosphate ribosyltransferase, EC 2.4.2.2, 2.4.2.4
   Phosphate + Deoxyinosine ⇌ deoxyribose-1-phosphate + HYXN  (cytosol)
   Genes: Rectum_out_p_ctg_gfa_seq_fa_len_circular_1011525_1010827 or Rectum_out_p_ctg_gfa_seq_fa_len_circular_133876_135048

7. deoxyuridine:orthophosphate 2-deoxy-D-ribosyltransferase, EC 2.4.2.2, 2.4.2.4
   Phosphate + Deoxyuridine ⇌ Uracil + deoxyribose-1-phosphate  (cytosol)
   Genes: Rectum_out_p_ctg_gfa_seq_fa_len_circular_1011525_1010827 or Rectum_out_p_ctg_gfa_seq_fa_len_circular_133876_135048

8. purine-nucleoside:phosphate ribosyltransferase, EC 2.4.2.1
   Phosphate + Nebularine ⇌ Ribose 1-phosphate + Purine  (cytosol)
   Genes: Rectum_out_p_ctg_gfa_seq_fa_len_circular_1011525_1010827

9. N-Ribosylnicotinamide:orthophosphate ribosyltransferase, EC 2.4.2.1
   Phosphate + N-Ribosylnicotinamide → H+ + Ribose 1-phosphate + Nicotinamide  (cytosol)
   Genes: Rectum_out_p_ctg_gfa_seq_fa_len_circular_1011525_1010827

10. Nicotinate D-ribonucleoside:orthophosphate ribosyltransferase, EC 2.4.2.1
   Phosphate + Nicotinate D-ribonucleoside → H+ + Ribose 1-phosphate + Niacin  (cytosol)
   Genes: Rectum_out_p_ctg_gfa_seq_fa_len_circular_1011525_1010827

11. Xanthosine:orthophosphate ribosyltransferase, EC 2.4.2.1
   Phosphate + Xanthosine → Ribose 1-phosphate + XAN  (cytosol)
   Genes: Rectum_out_p_ctg_gfa_seq_fa_len_circular_1011525_1010827